A KEGG organism pathway
Organism: Anser cygnoides (swan goose) (Eukaryotes > Animals > Birds > Anseriformes)
Projected from a reference pathway through KEGG orthologs, so not all of it need apply to this organism.

Reaction sequence 1 (genes listed for only part of it):
(1) 4-Hydroxybenzoate + all-trans-Polyprenyl diphosphate => 4-Hydroxy-3-polyprenylbenzoate. all-trans-Polyprenyl diphosphate + 4-Hydroxybenzoate <=> 4-Hydroxy-3-polyprenylbenzoate + Diphosphate (R05000, EC 2.5.1.39). Catalysed by 4-hydroxybenzoate polyprenyltransferase: COQ2 (106041861).
(2) 4-Hydroxy-3-polyprenylbenzoate => 3,4-Dihydroxy-5-polyprenylbenzoate. 4-Hydroxy-3-polyprenylbenzoate + 2 Reduced [2Fe-2S] ferredoxin + Oxygen + 2 H+ <=> 3,4-Dihydroxy-5-polyprenylbenzoate + 2 Oxidized [2Fe-2S] ferredoxin + H2O (R08770, EC 1.14.15.45). Catalysed by 4-hydroxy-3-polyprenylbenzoate 5-hydroxylase / 2-methoxy-6-polyprenylphenol 4-hydroxylase: COQ6 (106038783).
(3) 3,4-Dihydroxy-5-polyprenylbenzoate => 3-Methoxy-4-hydroxy-5-polyprenylbenzoate. 3,4-Dihydroxy-5-polyprenylbenzoate + S-Adenosyl-L-methionine <=> 3-Methoxy-4-hydroxy-5-polyprenylbenzoate + S-Adenosyl-L-homocysteine (R08771, EC 2.1.1.114). Catalysed by polyprenyldihydroxybenzoate methyltransferase / 3-demethylubiquinol 3-O-methyltransferase: COQ3 (106032545).
(4) 3-Methoxy-4-hydroxy-5-polyprenylbenzoate => 2-Polyprenyl-6-methoxyphenol. 3-Methoxy-4-hydroxy-5-polyprenylbenzoate <=> 2-Polyprenyl-6-methoxyphenol + CO2 (R08772, EC 4.1.1.130). Catalysed by 4-hydroxy-3-methoxy-5-polyprenylbenzoate decarboxylase: COQ4 (106047307).
(5) 2-Polyprenyl-6-methoxyphenol => 2-Methoxy-6-all-trans-polyprenyl-1,4-benzoquinol. 2-Polyprenyl-6-methoxyphenol + 2 Reduced [2Fe-2S] ferredoxin + Oxygen + 2 H+ <=> 2-Methoxy-6-all-trans-polyprenyl-1,4-benzoquinol + 2 Oxidized [2Fe-2S] ferredoxin + H2O (R13426, EC 1.14.15.46). Catalysed by 4-hydroxy-3-polyprenylbenzoate 5-hydroxylase / 2-methoxy-6-polyprenylphenol 4-hydroxylase: COQ6.
(6) 2-Methoxy-6-all-trans-polyprenyl-1,4-benzoquinol => 5-Methoxy-2-methyl-3-(all-trans-polyprenyl)benzene-1,4-diol. S-Adenosyl-L-methionine + 2-Methoxy-6-all-trans-polyprenyl-1,4-benzoquinol <=> S-Adenosyl-L-homocysteine + 5-Methoxy-2-methyl-3-(all-trans-polyprenyl)benzene-1,4-diol (R09737, EC 2.1.1.201). Catalysed by 2-methoxy-6-polyprenyl-1,4-benzoquinol methylase: COQ5 (106031349).
(7) 5-Methoxy-2-methyl-3-(all-trans-polyprenyl)benzene-1,4-diol => 2-Polyprenyl-3-methyl-6-methoxy-1,4-benzoquinone. Reaction R13456. No gene is listed for this step.
(8) 2-Polyprenyl-3-methyl-6-methoxy-1,4-benzoquinone => 2-Polyprenyl-3-methyl-5-hydroxy-6-methoxy-1,4-benzoquinone. 2-Polyprenyl-3-methyl-6-methoxy-1,4-benzoquinone + NADH + Oxygen <=> 2-Polyprenyl-3-methyl-5-hydroxy-6-methoxy-1,4-benzoquinone + NAD+ + H2O (R13408, EC 1.14.13.253). Catalysed by 3-demethoxyubiquinone 3-hydroxylase (NADH): COQ7 (106033330).
(9) 2-Polyprenyl-3-methyl-5-hydroxy-6-methoxy-1,4-benzoquinone => Ubiquinone. 2-Polyprenyl-3-methyl-5-hydroxy-6-methoxy-1,4-benzoquinone + S-Adenosyl-L-methionine <=> Ubiquinone + S-Adenosyl-L-homocysteine (R08781, EC 2.1.1.64). Catalysed by polyprenyldihydroxybenzoate methyltransferase / 3-demethylubiquinol 3-O-methyltransferase: COQ3.

Reaction sequence 2:
(1) D-Glucose 1-phosphate => UDP-glucose. UTP + D-Glucose 1-phosphate <=> Diphosphate + UDP-glucose (R00289, EC 2.7.7.9). Catalysed by UTP--glucose-1-phosphate uridylyltransferase: UGP2 (106045603).
(2) UDP-glucose => UDP-glucuronate. UDP-glucose + H2O + 2 NAD+ <=> UDP-glucuronate + 2 NADH + 2 H+ (R00286, EC 1.1.1.22). Catalysed by UDPglucose 6-dehydrogenase: UGDH (106039110).
(3) UDP-glucuronate => beta-D-Glucuronoside. UDP-glucuronate + ROH <=> UDP + beta-D-Glucuronoside (R01383, EC 2.4.1.17). Catalysed by glucuronosyltransferase: 106034582, 106043979, 136791152.
(4) beta-D-Glucuronoside => D-Glucuronate. H2O + beta-D-Glucuronoside <=> D-Glucuronate + Alcohol (R01478, EC 3.2.1.31). Catalysed by beta-glucuronidase: GUSB (106041422).
(5) D-Glucuronate => L-Gulonate. L-Gulonate + NADP+ <=> D-Glucuronate + NADPH + H+ (R01481, EC 1.1.1.2). Catalysed by alcohol dehydrogenase (NADP+): AKR1A1 (106033070).
(6) L-Gulonate => L-Gulono-1,4-lactone. L-Gulono-1,4-lactone + H2O <=> L-Gulonate (R02933, EC 3.1.1.17). Catalysed by gluconolactonase: 106035673, 106035684.
(7) L-Gulono-1,4-lactone => Ascorbate. L-Gulono-1,4-lactone + Oxygen <=> L-xylo-Hexulonolactone + Hydrogen peroxide (R03184, EC 1.1.3.8). Catalysed by L-gulonolactone oxidase: 106049515. Then: Ascorbate <=> L-xylo-Hexulonolactone (R00647). Non-enzymatic. Alternatively: L-Gulono-1,4-lactone + Oxygen <=> Ascorbate + Hydrogen peroxide (R10053, EC 1.1.3.8). Catalysed by L-gulonolactone oxidase: 106049515.

Reaction sequence 3:
(1) IMP => N6-(1,2-Dicarboxyethyl)-AMP. GTP + IMP + L-Aspartate <=> GDP + Orthophosphate + N6-(1,2-Dicarboxyethyl)-AMP (R01135, EC 6.3.4.4). Catalysed by adenylosuccinate synthase: ADSS1 (106037182), ADSS2 (106049555).
(2) N6-(1,2-Dicarboxyethyl)-AMP => AMP. N6-(1,2-Dicarboxyethyl)-AMP <=> Fumarate + AMP (R01083, EC 4.3.2.2). Catalysed by adenylosuccinate lyase: ADSL (106035926).
(3) AMP => ADP. ATP + AMP <=> 2 ADP (R00127, EC 2.7.4.3). Catalysed by adenylate kinase: AK5 (106034021), AK7 (106036231), AK2 (106038035), AK4 (106043622), AK8 (106044101), AK1 (106047279); adenylate kinase: AK6 (106042724); adenylate/nucleoside-diphosphate kinase: AK9 (106032595). Alternatively: Nucleoside triphosphate + AMP <=> NDP + ADP (R00333, EC 2.7.4.10). Catalysed by nucleoside-triphosphate--adenylate kinase: AK3 (106046388).
(4) ADP => ATP. ATP + NDP <=> ADP + Nucleoside triphosphate (R00331, EC 2.7.4.6). Catalysed by nucleoside-diphosphate kinase: NME3 (106033572), 106034732, 106034733, NME7 (106038233), NME6 (106048162), NME4 (125182346); adenylate/nucleoside-diphosphate kinase: AK9.

Reaction sequence 4:
(1) UMP <=> UDP. ATP + UMP <=> ADP + UDP (R00158, EC 2.7.4.14). Catalysed by UMP-CMP kinase: CMPK1 (106033039); UMP-CMP kinase 2, mitochondrial: CMPK2 (106030698).
(2) UDP <=> UTP. ATP + UDP <=> ADP + UTP (R00156, EC 2.7.4.6). Catalysed by nucleoside-diphosphate kinase: NME3, 106034732, 106034733, NME7, NME6, NME4; adenylate/nucleoside-diphosphate kinase: AK9.
(3) UTP => CTP. ATP + UTP + Ammonia <=> ADP + Orthophosphate + CTP (R00571, EC 6.3.4.2). Catalysed by CTP synthase: CTPS2 (106037825), CTPS1 (106046581). Alternatively: ATP + UTP + L-Glutamine + H2O <=> ADP + Orthophosphate + CTP + L-Glutamate (R00573, EC 6.3.4.2). Catalysed by CTP synthase: CTPS2, CTPS1.
(4) CTP <=> CDP. ATP + CDP <=> ADP + CTP (R00570, EC 2.7.4.6). Catalysed by nucleoside-diphosphate kinase: NME3, 106034732, 106034733, NME7, NME6, NME4; adenylate/nucleoside-diphosphate kinase: AK9.

Reaction sequence 5:
(1) Tetrahydrofolate => 5,10-Methylenetetrahydrofolate. 5,10-Methylenetetrahydrofolate + Glycine + H2O <=> Tetrahydrofolate + L-Serine (R00945, EC 2.1.2.1). Catalysed by glycine hydroxymethyltransferase: SHMT1 (106032115), SHMT2 (106049013).
(2) 5,10-Methylenetetrahydrofolate <=> 5,10-Methenyltetrahydrofolate. 5,10-Methylenetetrahydrofolate + NADP+ <=> 5,10-Methenyltetrahydrofolate + NADPH (R01220, EC 1.5.1.5). Catalysed by methylenetetrahydrofolate dehydrogenase (NADP+) / methenyltetrahydrofolate cyclohydrolase / formyltetrahydrofolate synthetase: MTHFD1 (106037251). Alternatively: 5,10-Methylenetetrahydrofolate + NAD+ <=> 5,10-Methenyltetrahydrofolate + NADH (R01218, EC 1.5.1.15). Catalysed by methylenetetrahydrofolate dehydrogenase(NAD+) / 5,10-methenyltetrahydrofolate cyclohydrolase: MTHFD2L (106041914), MTHFD2 (106047654).
(3) 5,10-Methenyltetrahydrofolate <=> 10-Formyltetrahydrofolate. 5,10-Methenyltetrahydrofolate + H2O <=> 10-Formyltetrahydrofolate + H+ (R01655, EC 3.5.4.9). Catalysed by methylenetetrahydrofolate dehydrogenase (NADP+) / methenyltetrahydrofolate cyclohydrolase / formyltetrahydrofolate synthetase: MTHFD1; methylenetetrahydrofolate dehydrogenase(NAD+) / 5,10-methenyltetrahydrofolate cyclohydrolase: MTHFD2L, MTHFD2.
(4) 10-Formyltetrahydrofolate => Tetrahydrofolate. Tetrahydrofolate + Formate + ATP <=> ADP + Orthophosphate + 10-Formyltetrahydrofolate (R00943, EC 6.3.4.3). Catalysed by methylenetetrahydrofolate dehydrogenase (NADP+) / methenyltetrahydrofolate cyclohydrolase / formyltetrahydrofolate synthetase: MTHFD1; monofunctional C1-tetrahydrofolate synthase, mitochondrial: MTHFD1L (106034225).

Reaction sequence 6:
(1) Pantothenate => D-4'-Phosphopantothenate. ATP + Pantothenate <=> ADP + D-4'-Phosphopantothenate (R03018, EC 2.7.1.33). Catalysed by type II pantothenate kinase: PANK3 (106034374), PANK2 (106036778), PANK1 (106043769).
(2) D-4'-Phosphopantothenate => (R)-4'-Phosphopantothenoyl-L-cysteine. ATP + D-4'-Phosphopantothenate + L-Cysteine <=> AMP + Diphosphate + (R)-4'-Phosphopantothenoyl-L-cysteine (R04230, EC 6.3.2.51). Catalysed by phosphopantothenate---cysteine ligase (ATP): PPCS (106049734).
(3) (R)-4'-Phosphopantothenoyl-L-cysteine => Pantetheine 4'-phosphate. (R)-4'-Phosphopantothenoyl-L-cysteine <=> Pantetheine 4'-phosphate + CO2 (R03269, EC 4.1.1.36). Catalysed by phosphopantothenoylcysteine decarboxylase: PPCDC (106044232).
(4) Pantetheine 4'-phosphate => Dephospho-CoA. ATP + Pantetheine 4'-phosphate <=> Diphosphate + Dephospho-CoA (R03035, EC 2.7.7.3). Catalysed by phosphopantetheine adenylyltransferase / dephospho-CoA kinase: COASY (106047994).
(5) Dephospho-CoA => CoA. ATP + Dephospho-CoA <=> ADP + CoA (R00130, EC 2.7.1.24). Catalysed by phosphopantetheine adenylyltransferase / dephospho-CoA kinase: COASY.

Reaction sequence 7:
(1) GTP => (8S)-3',8-Cyclo-7,8-dihydroguanosine 5'-triphosphate. GTP + S-Adenosyl-L-methionine + Reduced acceptor <=> (8S)-3',8-Cyclo-7,8-dihydroguanosine 5'-triphosphate + 5'-Deoxyadenosine + L-Methionine + Acceptor (R09394, EC 4.1.99.22). Catalysed by GTP 3',8-cyclase / cyclic pyranopterin monophosphate synthase: MOCS1 (106029768).
(2) (8S)-3',8-Cyclo-7,8-dihydroguanosine 5'-triphosphate => Precursor Z. (8S)-3',8-Cyclo-7,8-dihydroguanosine 5'-triphosphate + H2O <=> Precursor Z + Diphosphate (R11372, EC 4.6.1.17). Catalysed by GTP 3',8-cyclase / cyclic pyranopterin monophosphate synthase: MOCS1.
(3) Precursor Z => Molybdopterin. Precursor Z + 2 Thiocarboxy-[sulfur-carrier protein] <=> Molybdopterin + 2 Sulfur-carrier protein (R09395, EC 2.8.1.12). Catalysed by molybdopterin synthase catalytic subunit: 106035655.
(4) Molybdopterin => Adenylated molybdopterin. ATP + Molybdopterin <=> Diphosphate + Adenylated molybdopterin (R09726, EC 2.7.7.75). Catalysed by gephyrin: GPHN (106031684).
(5) Adenylated molybdopterin => Molybdoenzyme molybdenum cofactor. Adenylated molybdopterin + Molybdate <=> Molybdoenzyme molybdenum cofactor + AMP + H2O (R09735, EC 2.10.1.1). Catalysed by gephyrin: GPHN.

Reaction sequence 8:
(1) Octanoyl-[acp] => [Glycine cleavage system H]-N6-octanoyl-L-lysine. Octanoyl-[acp] + Glycine cleavage system H <=> [Glycine cleavage system H]-N6-octanoyl-L-lysine + Acyl-carrier protein (R12428, EC 2.3.1.181). Catalysed by lipoyl(octanoyl) transferase 2: LIPT2 (136789659).
(2) [Glycine cleavage system H]-N6-octanoyl-L-lysine => Dihydrolipoylprotein. [Glycine cleavage system H]-N6-octanoyl-L-lysine + [Fe-S] cluster scaffold protein carrying a [4Fe-4S]2+ cluster + 2 S-Adenosyl-L-methionine + 2 Reduced [2Fe-2S] ferredoxin + 8 H+ <=> Dihydrolipoylprotein + [Fe-S] cluster scaffold protein + 2 Hydrogen sulfide + 4 Fe2+ + 2 L-Methionine + 2 5'-Deoxyadenosine + 2 Oxidized [2Fe-2S] ferredoxin (R12424, EC 2.8.1.8). Catalysed by lipoyl synthase: LIAS (106039079).
(3) Dihydrolipoylprotein => Enzyme N6-(dihydrolipoyl)lysine. Dihydrolipoylprotein + Lipoyl-carrier protein E2 <=> Glycine cleavage system H + Enzyme N6-(dihydrolipoyl)lysine (R12432, EC 2.3.1.204). Catalysed by lipoyltransferase 1: LIPT1 (106035747).

Reaction sequence 9:
(1) L-Glutamate => gamma-L-Glutamyl-L-cysteine. ATP + L-Glutamate + L-Cysteine <=> ADP + Orthophosphate + gamma-L-Glutamyl-L-cysteine (R00894, EC 6.3.2.2). Catalysed by glutamate---cysteine ligase catalytic subunit: GCLC (106030429); glutamate---cysteine ligase regulatory subunit: GCLM (106039445).
(2) gamma-L-Glutamyl-L-cysteine => Glutathione. ATP + gamma-L-Glutamyl-L-cysteine + Glycine <=> ADP + Orthophosphate + Glutathione (R00497, EC 6.3.2.3). Catalysed by glutathione synthase: GSS (106047746).

Reaction sequence 10 (genes listed for only part of it):
(1) L-Glutamate => L-Glutamyl-tRNA(Glu). tRNA(Glu) + L-Glutamate + ATP <=> L-Glutamyl-tRNA(Glu) + Diphosphate + AMP (R05578, EC 6.1.1.17). Catalysed by glutamyl-tRNA synthetase: EARS2 (106046019); bifunctional glutamyl/prolyl-tRNA synthetase: EPRS1 (106031563).
(2) L-Glutamyl-tRNA(Glu) => (S)-4-Amino-5-oxopentanoate. Reaction R04109. No gene is listed for this step.
(3) (S)-4-Amino-5-oxopentanoate => 5-Aminolevulinate. Reaction R02272. No gene is listed for this step.
(4) 5-Aminolevulinate => Porphobilinogen. 2 5-Aminolevulinate <=> Porphobilinogen + 2 H2O (R00036, EC 4.2.1.24). Catalysed by porphobilinogen synthase: ALAD (106037052).
(5) Porphobilinogen => Hydroxymethylbilane. 4 Porphobilinogen + H2O <=> Hydroxymethylbilane + 4 Ammonia (R00084, EC 2.5.1.61). Catalysed by hydroxymethylbilane synthase: HMBS (106039819).
(6) Hydroxymethylbilane => Uroporphyrinogen III. Hydroxymethylbilane <=> Uroporphyrinogen III + H2O (R03165, EC 4.2.1.75). Catalysed by uroporphyrinogen-III synthase: UROS (106038997).
(7) Uroporphyrinogen III => Coproporphyrinogen III. Uroporphyrinogen III <=> Coproporphyrinogen III + 4 CO2 (R03197, EC 4.1.1.37). Catalysed by uroporphyrinogen decarboxylase: UROD (106033061).
(8) Coproporphyrinogen III => Protoporphyrinogen IX. Coproporphyrinogen III + Oxygen <=> Protoporphyrinogen IX + 2 CO2 + 2 H2O (R03220, EC 1.3.3.3). Catalysed by coproporphyrinogen III oxidase: CPOX (106037088).
(9) Protoporphyrinogen IX => Protoporphyrin. Reaction R03222 or R09489 or R12605. No gene is listed for this step.
(10) Protoporphyrin => Heme. Protoporphyrin + Fe2+ <=> Heme + 2 H+ (R00310, EC 4.98.1.1). Catalysed by protoporphyrin/coproporphyrin ferrochelatase: FECH (106044908).

Reaction sequence 11 (genes listed for only part of it):
(1) L-Tryptophan => L-Formylkynurenine. L-Tryptophan + Oxygen <=> L-Formylkynurenine (R00678, EC 1.13.11.11, 1.13.11.52). Catalysed by tryptophan 2,3-dioxygenase: TDO2 (106032280); indoleamine 2,3-dioxygenase: IDO2 (106044372).
(2) L-Formylkynurenine => L-Kynurenine. L-Formylkynurenine + H2O <=> Formate + L-Kynurenine (R01959, EC 3.5.1.9). Catalysed by arylformamidase: AFMID (106046751).
(3) L-Kynurenine => 3-Hydroxy-L-kynurenine. L-Kynurenine + Oxygen + NADPH + H+ <=> 3-Hydroxy-L-kynurenine + NADP+ + H2O (R01960, EC 1.14.13.9). Catalysed by kynurenine 3-monooxygenase: KMO (106030121).
(4) 3-Hydroxy-L-kynurenine => 3-Hydroxyanthranilate. 3-Hydroxy-L-kynurenine + H2O <=> 3-Hydroxyanthranilate + L-Alanine (R02668, EC 3.7.1.3). Catalysed by kynureninase: KYNU (106041020).
(5) 3-Hydroxyanthranilate => 2-Amino-3-carboxymuconate semialdehyde. 3-Hydroxyanthranilate + Oxygen <=> 2-Amino-3-carboxymuconate semialdehyde (R02665, EC 1.13.11.6). Catalysed by 3-hydroxyanthranilate 3,4-dioxygenase: HAAO (106031489).
(6) 2-Amino-3-carboxymuconate semialdehyde => Quinolinate. Quinolinate + H2O <=> 2-Amino-3-carboxymuconate semialdehyde (R04293). Non-enzymatic.
(7) Quinolinate => Nicotinate D-ribonucleotide. Reaction R03348. No gene is listed for this step.
(8) Nicotinate D-ribonucleotide => Deamino-NAD+. ATP + Nicotinate D-ribonucleotide <=> Diphosphate + Deamino-NAD+ (R03005, EC 2.7.7.1, 2.7.7.18). Catalysed by nicotinamide mononucleotide adenylyltransferase: NMNAT3 (106040332), NMNAT2 (106042537), NMNAT1 (106044293).
(9) Deamino-NAD+ => NAD+. ATP + Deamino-NAD+ + L-Glutamine + H2O <=> AMP + Diphosphate + NAD+ + L-Glutamate (R00257, EC 6.3.5.1). Catalysed by NAD+ synthase (glutamine-hydrolysing): NADSYN1 (106040892).

Reaction sequence 12:
(1) L-Glutamine => Carbamoyl phosphate. 2 ATP + L-Glutamine + HCO3- + H2O <=> 2 ADP + Orthophosphate + L-Glutamate + Carbamoyl phosphate (R00575, EC 6.3.5.5). Catalysed by carbamoyl-phosphate synthase / aspartate carbamoyltransferase / dihydroorotase: CAD (106049900).
(2) Carbamoyl phosphate => N-Carbamoyl-L-aspartate. Carbamoyl phosphate + L-Aspartate <=> Orthophosphate + N-Carbamoyl-L-aspartate (R01397, EC 2.1.3.2). Catalysed by carbamoyl-phosphate synthase / aspartate carbamoyltransferase / dihydroorotase: CAD.
(3) N-Carbamoyl-L-aspartate => (S)-Dihydroorotate. (S)-Dihydroorotate + H2O <=> N-Carbamoyl-L-aspartate (R01993, EC 3.5.2.3). Catalysed by carbamoyl-phosphate synthase / aspartate carbamoyltransferase / dihydroorotase: CAD.
(4) (S)-Dihydroorotate => Orotate. (S)-Dihydroorotate + Quinone <=> Orotate + Hydroquinone (R01868, EC 1.3.5.2). Catalysed by dihydroorotate dehydrogenase: DHODH (106046605), 136786286.
(5) Orotate + 5-Phospho-alpha-D-ribose 1-diphosphate => Orotidine 5'-phosphate. Orotidine 5'-phosphate + Diphosphate <=> Orotate + 5-Phospho-alpha-D-ribose 1-diphosphate (R01870, EC 2.4.2.10). Catalysed by uridine monophosphate synthetase: UMPS (106029902).
(6) Orotidine 5'-phosphate => UMP. Orotidine 5'-phosphate <=> UMP + CO2 (R00965, EC 4.1.1.23). Catalysed by uridine monophosphate synthetase: UMPS.

Reaction sequence 13 (genes listed for only part of it):
(1) L-Aspartate => Iminoaspartate. L-Aspartate + NAD+ <=> Iminoaspartate + NADH + H+ (R07410, EC 1.4.1.21). Catalysed by aspartate dehydrogenase: 125181371, 136788652. Alternatively: L-Aspartate + NADP+ <=> Iminoaspartate + NADPH + H+ (R07407, EC 1.4.1.21). Catalysed by aspartate dehydrogenase: 125181371, 136788652.
(2) Iminoaspartate => Quinolinate. Reaction R04292. No gene is listed for this step.
(3) Quinolinate => Nicotinate D-ribonucleotide. Reaction R03348. No gene is listed for this step.
(4) Nicotinate D-ribonucleotide => Deamino-NAD+. Reaction R03005 (NMNAT3, NMNAT2, NMNAT1), as in step 8 of reaction sequence 11.
(5) Deamino-NAD+ => NAD+. Reaction R00257 (NADSYN1), as in step 9 of reaction sequence 11.

Reaction sequence 14:
(1) Octanoyl-[acp] => [Lipoyl-carrier protein E2]-N6-octanoyl-L-lysine. Octanoyl-[acp] + Lipoyl-carrier protein E2 <=> [Lipoyl-carrier protein E2]-N6-octanoyl-L-lysine + Acyl-carrier protein (R12427, EC 2.3.1.181). Catalysed by lipoyltransferase 1: LIPT1.
(2) [Lipoyl-carrier protein E2]-N6-octanoyl-L-lysine => Enzyme N6-(dihydrolipoyl)lysine. [Lipoyl-carrier protein E2]-N6-octanoyl-L-lysine + [Fe-S] cluster scaffold protein carrying a [4Fe-4S]2+ cluster + 2 S-Adenosyl-L-methionine + 2 Reduced [2Fe-2S] ferredoxin + 8 H+ <=> Enzyme N6-(dihydrolipoyl)lysine + [Fe-S] cluster scaffold protein + 2 Hydrogen sulfide + 4 Fe2+ + 2 L-Methionine + 2 5'-Deoxyadenosine + 2 Oxidized [2Fe-2S] ferredoxin (R12423, EC 2.8.1.8). Catalysed by lipoyl synthase: LIAS.
(3) From the substrate of step 1: Octanoyl-[acp] => [Glycine cleavage system H]-N6-octanoyl-L-lysine. Reaction R12428 (LIPT2), as in step 1 of reaction sequence 8.
(4) [Glycine cleavage system H]-N6-octanoyl-L-lysine => Dihydrolipoylprotein. Reaction R12424 (LIAS), as in step 2 of reaction sequence 8.

Further reactions:
* Malonyl-[acp] methyl ester => 3-Ketoglutaryl-[acp] methyl ester. Malonyl-[acp] methyl ester + Malonyl-[acyl-carrier protein] <=> 3-Ketoglutaryl-[acp] methyl ester + CO2 + Acyl-carrier protein (R10115, EC 2.3.1.179). Catalysed by 3-oxoacyl-[acyl-carrier-protein] synthase II: OXSM (106030295).
* Glutaryl-[acp] methyl ester => 3-Ketopimeloyl-[acp] methyl ester. Glutaryl-[acp] methyl ester + Malonyl-[acyl-carrier protein] <=> 3-Ketopimeloyl-[acp] methyl ester + CO2 + Acyl-carrier protein (R10119, EC 2.3.1.179). Catalysed by 3-oxoacyl-[acyl-carrier-protein] synthase II: OXSM.
* Riboflavin => FMN. ATP + Riboflavin <=> ADP + FMN (R00549, EC 2.7.1.26). Catalysed by riboflavin kinase: 106044168, RFK (106044464).
* FMN => FAD. ATP + FMN <=> Diphosphate + FAD (R00161, EC 2.7.7.2). Catalysed by FAD synthetase: FLAD1 (106048509).
* 5-Methoxy-2-methyl-3-(all-trans-polyprenyl)benzene-1,4-diol => 3-Demethylubiquinol. 5-Methoxy-2-methyl-3-(all-trans-polyprenyl)benzene-1,4-diol + Reduced acceptor + Oxygen <=> 3-Demethylubiquinol + Acceptor + H2O (R12067, EC 1.14.99.60). Catalysed by 3-demethoxyubiquinol 3-hydroxylase: COQ7.
* Cob(II)yrinate a,c diamide => Adenosyl cobyrinate a,c diamide. 2 ATP + 2 Cob(II)yrinate a,c diamide + [Reduced NADPH---hemoprotein reductase] <=> 2 Triphosphate + 2 Adenosyl cobyrinate a,c diamide + [Oxidized NADPH---hemoprotein reductase] (R12184, EC 2.5.1.17). Catalysed by cob(I)alamin adenosyltransferase: MMAB (106031081).
* Coproporphyrin III => Fe-coproporphyrin III. Fe-coproporphyrin III + 2 H+ <=> Coproporphyrin III + Fe2+ (R11329, EC 4.99.1.9). Catalysed by protoporphyrin/coproporphyrin ferrochelatase: FECH.
* D-Fructose 6-phosphate => D-Mannose 6-phosphate. D-Mannose 6-phosphate <=> D-Fructose 6-phosphate (R00772, EC 5.3.1.8). Catalysed by mannose-6-phosphate isomerase: MPI (106044192).
* D-Mannose 6-phosphate <=> D-Mannose 1-phosphate (R01818, EC 5.4.2.8). Catalysed by phosphomannomutase: PMM2 (106046327), PMM1 (106046328).
* D-Mannose 1-phosphate => GDP-mannose. GTP + D-Mannose 1-phosphate <=> Diphosphate + GDP-mannose (R00885, EC 2.7.7.13). Catalysed by mannose-1-phosphate guanylyltransferase: GMPPA (106029921), GMPPB (106048770).
* Glycine => 5-Aminolevulinate. Succinyl-CoA + Glycine <=> 5-Aminolevulinate + CoA + CO2 (R00830, EC 2.3.1.37). Catalysed by 5-aminolevulinate synthase: ALAS1 (106042859).
* Dihydropteroate => Dihydrofolate. ATP + Dihydropteroate + L-Glutamate <=> ADP + Orthophosphate + Dihydrofolate (R02237, EC 6.3.2.17). Catalysed by folylpolyglutamate synthase: FPGS (125181929).
* Dihydrofolate <=> Tetrahydrofolate. Tetrahydrofolate + NAD+ <=> Dihydrofolate + NADH + H+ (R00936, EC 1.5.1.3). Catalysed by dihydrofolate reductase: DHFR (106042733).
* Dihydrofolate <=> Tetrahydrofolate. Tetrahydrofolate + NADP+ <=> Dihydrofolate + NADPH + H+ (R00939, EC 1.5.1.3). Catalysed by dihydrofolate reductase: DHFR.
* 2-Oxo-3-hydroxy-4-phosphobutanoate <=> O-Phospho-4-hydroxy-L-threonine. O-Phospho-4-hydroxy-L-threonine + 2-Oxoglutarate <=> 2-Oxo-3-hydroxy-4-phosphobutanoate + L-Glutamate (R05085, EC 2.6.1.52). Catalysed by phosphoserine aminotransferase: PSAT1 (106045443).
* Pyridoxine phosphate => Pyridoxal phosphate. Pyridoxine phosphate + Oxygen <=> Hydrogen peroxide + Pyridoxal phosphate (R00278, EC 1.4.3.5). Catalysed by pyridoxamine 5'-phosphate oxidase: PNPO (125180472).
* Thiamin monophosphate => Thiamine. Thiamin monophosphate + H2O <=> Thiamine + Orthophosphate (R02135, EC 3.1.3.1). Catalysed by alkaline phosphatase: 106044775, 106044783, ALPL (106048618).
* Thiamine => Thiamin diphosphate. ATP + Thiamine <=> AMP + Thiamin diphosphate (R00619, EC 2.7.6.2). Catalysed by thiamine pyrophosphokinase: TPK1 (106046413).
* L-Valine <=> 3-Methyl-2-oxobutanoic acid. L-Valine + 2-Oxoglutarate <=> 3-Methyl-2-oxobutanoic acid + L-Glutamate (R01214, EC 2.6.1.42). Catalysed by branched-chain amino acid aminotransferase: BCAT1 (106045466), 136789344.
* 3-Aminopropanal => beta-Alanine. 3-Aminopropanal + NAD+ + H2O <=> beta-Alanine + NADH + H+ (R00904, EC 1.2.1.3). Catalysed by aldehyde dehydrogenase (NAD+): ALDH2 (106031106), 106045763, 106045817, 136786316.
* 7,8-Dihydroneopterin 3'-triphosphate => 7,8-Dihydroneopterin. 7,8-Dihydroneopterin 3'-triphosphate + 3 H2O <=> 7,8-Dihydroneopterin + 3 Orthophosphate (R04620, EC 3.1.3.1). Catalysed by alkaline phosphatase: 106044775, 106044783, ALPL.
* Phylloquinol => Vitamin K1 epoxide. Gla protein + Vitamin K1 epoxide + H2O <=> Gla protein precursor + Phylloquinol + CO2 + Oxygen (R05144, EC 4.1.1.90). Catalysed by vitamin K-dependent gamma-carboxylase: GGCX (125181303).
* Vitamin K1 epoxide => Phylloquinone. Phylloquinone + Oxidized dithiothreitol + H2O <=> Vitamin K1 epoxide + Dithiothreitol (R03511, EC 1.17.4.4). Catalysed by vitamin-K-epoxide reductase (warfarin-sensitive): VKORC1L1 (106041424).
* Phylloquinone => Phylloquinol. Phylloquinone + NADH + H+ <=> Phylloquinol + NAD+ (R03816, EC 1.6.5.2). Catalysed by NAD(P)H dehydrogenase (quinone): NQO1 (106046610).
* Heme => Heme O. Heme + H2O + trans,trans-Farnesyl diphosphate <=> Heme O + Diphosphate (R07411, EC 2.5.1.141). Catalysed by heme o synthase: COX10 (106046704).
* Heme O => Heme A. Heme O + H2O + 2 Acceptor <=> Heme A + 2 Reduced acceptor (R07412, EC 1.17.99.9). Catalysed by heme a synthase: COX15 (106044041).
* GTP => 7,8-Dihydroneopterin 3'-triphosphate. GTP + H2O <=> 7,8-Dihydroneopterin 3'-triphosphate + Formate (R00424, EC 3.5.4.16). Catalysed by GTP cyclohydrolase IA: GCH1 (106044061).
* 7,8-Dihydroneopterin 3'-triphosphate => 6-Pyruvoyltetrahydropterin. 7,8-Dihydroneopterin 3'-triphosphate <=> 6-Pyruvoyltetrahydropterin + Triphosphate (R04286, EC 4.2.3.12). Catalysed by 6-pyruvoyltetrahydropterin/6-carboxytetrahydropterin synthase: PTS (106039723).
* 6-Pyruvoyltetrahydropterin => Tetrahydrobiopterin. Tetrahydrobiopterin + 2 NADP+ <=> 6-Pyruvoyltetrahydropterin + 2 NADPH + 2 H+ (R08208, EC 1.1.1.153). Catalysed by sepiapterin reductase: SPR (106043173).
* Menaquinol => 2,3-Epoxymenaquinone. 2,3-Epoxymenaquinone + Gla protein + H2O <=> Menaquinol + Gla protein precursor + CO2 + Oxygen (R09991, EC 4.1.1.90). Catalysed by vitamin K-dependent gamma-carboxylase: GGCX.
* 2,3-Epoxymenaquinone => Menaquinone. 2,3-Epoxymenaquinone + Dithiothreitol <=> Menaquinone + Oxidized dithiothreitol + H2O (R09992, EC 1.17.4.4). Catalysed by vitamin-K-epoxide reductase (warfarin-sensitive): VKORC1L1.
* Menaquinone => Menaquinol. Menaquinone + H+ + NADH <=> Menaquinol + NAD+ (R02964, EC 1.6.5.2). Catalysed by NAD(P)H dehydrogenase (quinone): NQO1.
* NAD+ => NADP+. ATP + NAD+ <=> ADP + NADP+ (R00104, EC 2.7.1.23). Catalysed by NAD+ kinase: NADK2 (106036344), NADK (106044646).
* Dihydrofolate <=> Folate. Dihydrofolate + NAD+ <=> Folate + NADH + H+ (R02235, EC 1.5.1.3). Catalysed by dihydrofolate reductase: DHFR.
* Folate => Tetrahydrofolate. Tetrahydrofolate + 2 NAD+ <=> Folate + 2 NADH + 2 H+ (R00937, EC 1.5.1.3). Catalysed by dihydrofolate reductase: DHFR.
* Tetrahydrofolate <=> THF-L-glutamate. ATP + Tetrahydrofolate + L-Glutamate <=> ADP + Orthophosphate + THF-L-glutamate (R00942, EC 6.3.2.17). Catalysed by folylpolyglutamate synthase: FPGS.
* Folate => Tetrahydrofolate. Tetrahydrofolate + 2 NADP+ <=> Folate + 2 NADPH + 2 H+ (R00940, EC 1.5.1.3). Catalysed by dihydrofolate reductase: DHFR.
* Dihydrofolate <=> Folate. Dihydrofolate + NADP+ <=> Folate + NADPH + H+ (R02236, EC 1.5.1.3). Catalysed by dihydrofolate reductase: DHFR.
* Enzyme N6-(dihydrolipoyl)lysine <=> Enzyme N6-(lipoyl)lysine. Enzyme N6-(dihydrolipoyl)lysine + NAD+ <=> Enzyme N6-(lipoyl)lysine + NADH + H+ (R07618, EC 1.8.1.4). Catalysed by dihydrolipoyl dehydrogenase: DLD (106042015).
* beta-Carotene => Retinal. beta-Carotene + Oxygen <=> 2 Retinal (R00032, EC 1.13.11.63). Catalysed by beta-carotene 15,15'-dioxygenase: BCO1 (106033290).
* Pyridoxal <=> Pyridoxal phosphate. Pyridoxal phosphate + H2O <=> Pyridoxal + Orthophosphate (R00173, EC 3.1.3.74). Catalysed by pyridoxal phosphatase: PDXP (106035787); pyridoxal phosphate phosphatase PHOSPHO2: PHOSPHO2 (106029977).
* Pyridoxal <=> Pyridoxal phosphate. ATP + Pyridoxal <=> ADP + Pyridoxal phosphate (R00174, EC 2.7.1.35). Catalysed by pyridoxine kinase: PDXK (106036050).
* L-Methionine => S-Adenosyl-L-methionine. Orthophosphate + Diphosphate + S-Adenosyl-L-methionine <=> ATP + L-Methionine + H2O (R00177, EC 2.5.1.6). Catalysed by S-adenosylmethionine synthetase: MAT1A (106032326), MAT2B (106034320), 106040411, MAT2A (106048906).
* Nicotinate => Nicotinate D-ribonucleotide. Nicotinate D-ribonucleotide + Diphosphate + ADP + Orthophosphate <=> Nicotinate + 5-Phospho-alpha-D-ribose 1-diphosphate + ATP + H2O + H+ (R01724, EC 6.3.4.21). Catalysed by nicotinate phosphoribosyltransferase: NAPRT (106042174).
* Cob(I)alamin => Cobamide coenzyme. ATP + Cob(I)alamin <=> Triphosphate + Cobamide coenzyme (R01492, EC 2.5.1.17). Catalysed by cob(I)alamin adenosyltransferase: MMAB.
* Pyridoxine <=> Pyridoxine phosphate. ATP + Pyridoxine <=> ADP + Pyridoxine phosphate (R01909, EC 2.7.1.35). Catalysed by pyridoxine kinase: PDXK.
* Pyridoxine <=> Pyridoxine phosphate. Pyridoxine + Orthophosphate <=> Pyridoxine phosphate + H2O (R01911, EC 3.1.3.74). Catalysed by pyridoxal phosphatase: PDXP; pyridoxal phosphate phosphatase PHOSPHO2: PHOSPHO2.
* Retinol <=> Retinal. Retinol + NAD+ <=> Retinal + NADH + H+ (R02124, EC 1.1.1.105). Catalysed by all-trans-retinol dehydrogenase (NAD+): SDR16C5 (106039064).
* 3-(4-Hydroxyphenyl)pyruvate => Homogentisate. 3-(4-Hydroxyphenyl)pyruvate + Oxygen <=> Homogentisate + CO2 (R02521, EC 1.13.11.27). Catalysed by 4-hydroxyphenylpyruvate dioxygenase: HPD (106031135).
* L-Cysteine => [Enzyme]-S-sulfanylcysteine. [Enzyme]-cysteine + L-Cysteine <=> [Enzyme]-S-sulfanylcysteine + L-Alanine (R07460, EC 2.8.1.7). Catalysed by cysteine desulfurase: NFS1 (106045410).
* Retinol <=> Retinal. Retinol + NADP+ <=> Retinal + NADPH + H+ (R08379, EC 1.1.1.300). Catalysed by short-chain dehydrogenase/reductase 3: DHRS3 (106040190); retinol dehydrogenase 12: 106031772.
* 7,8-Dihydrobiopterin => Tetrahydrobiopterin. Tetrahydrobiopterin + NADP+ <=> 7,8-Dihydrobiopterin + NADPH + H+ (R11765, EC 1.5.1.3). Catalysed by dihydrofolate reductase: DHFR.
* THF-polyglutamate <=> THF-polyglutamate. ATP + THF-polyglutamate(n) + L-Glutamate <=> ADP + Orthophosphate + THF-polyglutamate(n+1) (R04241, EC 6.3.2.17). Catalysed by folylpolyglutamate synthase: FPGS.
* THF-polyglutamate => Tetrahydrofolate. THF-polyglutamate + (n-1) H2O <=> Tetrahydrofolate + (n-1) L-Glutamate (R04242, EC 3.4.19.9). Catalysed by gamma-glutamyl hydrolase: GGH (106039060).

This pathway is Biosynthesis of cofactors - Anser cygnoides (swan goose).
KEGG pathway acyg01240
Class: Pathway map

Modules complete in this genome:
* Ubiquinone biosynthesis, eukaryotes, 4-hydroxybenzoate + polyprenyl-PP => ubiquinone (M00128)
* Ascorbate biosynthesis, animals, glucose-1P => ascorbate (M00129)
* Adenine ribonucleotide biosynthesis, IMP => ADP,ATP (M00049)
* Pyrimidine ribonucleotide biosynthesis, UMP => UDP/UTP,CDP/CTP (M00052)
* C1-unit interconversion, eukaryotes (M00141)
* Glutathione biosynthesis, glutamate => glutathione (M00118)
* Coenzyme A biosynthesis, pantothenate => CoA (M00120)
* Tetrahydrobiopterin biosynthesis, GTP => BH4 (M00842)
* Lipoic acid biosynthesis, eukaryotes, octanoyl-ACP => dihydrolipoyl-H (M00882)
* Lipoic acid biosynthesis, animals and bacteria, octanoyl-ACP => dihydrolipoyl-H => dihydrolipoyl-E2 (M00883)
* Molybdenum cofactor biosynthesis, GTP => molybdenum cofactor (M00880)
